# Cardiolipin Biosynthesis CL(i-13:0/a-17:0/i-12:0/i-22:0)[rac] (SMP0368283)

Organism: Homo sapiens
Category: Metabolite Pathway / Metabolic

## Description
Cardiolipin (CL) is an important component of the inner mitochondrial membrane where it constitutes about 20% of the total lipid composition. It is essential for the optimal function of numerous enzymes that are involved in mitochondrial energy metabolism (Wikipedia). Cardiolipin biosynthesis occurs mainly in the mitochondria, but there also exists an alternative synthesis route for CDP-diacylglycerol that takes place in the endoplasmic reticulum. This second route may supplement this pathway. All membrane-localized enzymes are coloured dark green in the image. First, dihydroxyacetone phosphate (or glycerone phosphate) from glycolysis is used by the cytosolic enzyme glycerol-3-phosphate dehydrogenase [NAD(+)] to synthesize sn-glycerol 3-phosphate. Second, the mitochondrial outer membrane enzyme glycerol-3-phosphate acyltransferase esterifies an acyl-group to the sn-1 position of sn-glycerol 3-phosphate to form 1-acyl-sn-glycerol 3-phosphate (lysophosphatidic acid or LPA). Third, the enzyme 1-acyl-sn-glycerol-3-phosphate acyltransferase converts LPA into phosphatidic acid (PA or 1,2-diacyl-sn-glycerol 3-phosphate) by esterifying an acyl-group to the sn-2 position of the glycerol backbone. PA is then transferred to the inner mitochondrial membrane to continue cardiolipin synthesis. Fourth, magnesium-dependent phosphatidate cytidylyltransferase catalyzes the conversion of PA into CDP-diacylglycerol. Fifth, CDP-diacylglycerol--glycerol-3-phosphate 3-phosphatidyltransferase synthesizes phosphatidylglycerophosphate (PGP). Sixth, phosphatidylglycerophosphatase and protein-tyrosine phosphatase dephosphorylates PGP to form phosphatidylglycerol (PG). Last, cardiolipin synthase catalyzes the synthesis of cardiolipin by transferring a phosphatidyl group from a second CDP-diacylglycerol to PG. It requires a divalent metal cation cofactor.

## Reactions among these elements
1. Dihydroxyacetone phosphate + NADH => Glycerol 3-phosphate + NAD; catalyst: Glycerol-3-phosphate dehydrogenase [NAD(+)], cytoplasmic (GPD1)
2. Isotridecanoyl-CoA + Glycerol 3-phosphate => Coenzyme A + LysoPA(i-13:0/0:0); catalyst: Glycerol-3-phosphate acyltransferase (GPAM)
3. LysoPA(i-13:0/0:0) + Anteisoheptadecanoyl-CoA => PA(i-13:0/a-17:0) + Coenzyme A; catalyst: 1-Acyl-sn-glycerol-3-phosphate acyltransferase epsilon (AGPAT5)
4. Cytidine triphosphate + PA(i-13:0/a-17:0) => Pyrophosphate + CDP-DG(i-13:0/a-17:0); catalyst: Phosphatidate cytidylyltransferase 2 (CDS2)
5. CDP-DG(i-13:0/a-17:0) + Glycerol 3-phosphate => PGP(i-13:0/a-17:0) + Cytidine monophosphate; catalyst: CDP-diacylglycerol--glycerol-3-phosphate 3-phosphatidyltransferase, mitochondrial (PGS1)

## Proteins
Glycerol-3-phosphate dehydrogenase [NAD(+)], cytoplasmic (GPD1, P21695); 1-Acyl-sn-glycerol-3-phosphate acyltransferase epsilon (AGPAT5, Q9NUQ2); Phosphatidate cytidylyltransferase 2 (CDS2, O95674); CDP-diacylglycerol--glycerol-3-phosphate 3-phosphatidyltransferase, mitochondrial (PGS1, Q32NB8); Phosphatidylglycerophosphatase and protein-tyrosine phosphatase 1 (PTPMT1, Q8WUK0); Cardiolipin synthase (CRLS1, Q9UJA2); Glycerol-3-phosphate acyltransferase

## Genes in the diagram
GPAM

## Metabolites
Anteisoheptadecanoyl-CoA; CDP-DG(i-12:0/i-22:0); CDP-DG(i-13:0/a-17:0); Coenzyme A; Cytidine monophosphate; Cytidine triphosphate; Dihydroxyacetone phosphate; Glycerol 3-phosphate; Hydrogen Ion; Isotridecanoyl-CoA; LysoPA(i-13:0/0:0); NAD; NADH; PA(i-13:0/a-17:0); PG(16:0/16:0); PGP(i-13:0/a-17:0); Phosphate; Pyrophosphate; Water

## References
PMID 16678169, PMID 21173190, PMID 22409430, PMID 16460752, PMID 24549054, PMID 7772607, PMID 14702039, PMID 17974005